1260.11 (emmamglass/ProbioticsAndWomensHealth): Nitrotoluene degradation
Organism: Finegoldia magna
3 reactions and 1 gene.
The model file names no subsystems; reactions are grouped by the subsystem or pathway that their identifiers have in BiGG, VMH, KEGG or MetaCyc, so a group may be only a fragment of its pathway.
Identifiers like salv:SALWKB2_0037 are KEGG genes, often of other species, which seem to stand in for this genome's matching genes.

- Trinitrotoluene + 2 NADPH + 2 H+ <-> 4-Hydroxylamino-2,6-dinitrotoluene + H2O + 2 NADP in the cytosol. rxn07804 (EC 1.-.-.-), encoded by salv:SALWKB2_0037.
- 2 NADH + 2 H+ + Trinitrotoluene <-> H2O + 2 NAD + 4-Hydroxylamino-2,6-dinitrotoluene in the cytosol. rxn07807 (EC 1.-.-.-), encoded by salv:SALWKB2_0037.
- 2 NADH + 2 H+ + Trinitrotoluene <-> 2-Hydroxylamino-4,6-dinitrotoluene + H2O + 2 NAD in the cytosol. rxn07832 (EC 1.-.-.-), encoded by salv:SALWKB2_0037.